AGORA2 Escherichia coli DEC4C: Squalene and cholesterol synthesis
Organism: Escherichia coli DEC4C
4 reactions and 7 genes.

1. Diphosphomevalonate Decarboxylase, Cytosol
   (R)-5-Diphosphomevalonate + ATP => ADP + CO2 + Isopentenyl diphosphate + phosphate  (cytosol)
   Genes: WP_000137640.1

2. Isopentenyl-Diphosphate D-Isomerase, EC 5.3.3.2
   Isopentenyl diphosphate <=> Dimethylallyl diphosphate  (cytosol)
   Genes: BC28_RS09160 or WP_001192814.1

3. (2E,6E)-farnesyl-diphosphate diphosphate-lyase(alpha-farnesene-forming)
   Farnesyl diphosphate <=> alpha-Farnesene + Diphosphate  (cytosol)
   Genes: BC28_RS11640 or WP_001297933.1

4. Mevalonate Kinase (ATP) Cytosol
   ATP + (R)-mevalonate => (R)-5-phosphonatomevalonate(3-) + ADP + H+  (cytosol)
   Genes: BC28_RS11510 or WP_001219315.1

Genes: WP_000137640.1, BC28_RS11640, WP_001297933.1, BC28_RS09160, WP_001192814.1, BC28_RS11510, WP_001219315.1